Peptidoglycan biosynthesis in Bacillus subtilis
Subsystem of 1423.0 (lanl/friendlyNets), a genome-scale metabolic model of Bacillus subtilis. It holds 7 reactions and 5 genes.
The model file names no subsystems; reactions are grouped by the subsystem or pathway that their identifiers have in BiGG, VMH, KEGG or MetaCyc, so a group may be only a fragment of its pathway.

- Ala-Ala + UDP-N-acetylmuramoyl-L-alanyl-gamma-D-glutamyl-L-lysine + ATP -> ADP + Phosphate + H+ + UDPMurAc(oyl-L-Ala-D-gamma-Glu-L-Lys-D-Ala-D-Ala) in the cytosol. UDP-N-acetylmuramoyl-L-alanyl-D-glutamyl-L-lysine:alanyl-D-alanine (EC 6.3.2.10), encoded by WP_264099480.1.
- Undecaprenylphosphate + UDPMurAc(oyl-L-Ala-D-gamma-Glu-L-Lys-D-Ala-D-Ala) <-> MurAc(oyl-L-Ala-D-gamma-Glu-L-Lys-D-Ala-D-Ala)-diphospho- undecaprenol + UMP in the cytosol. UDPMurAc(oyl-L-Ala-D-gamma-Glu-L-Lys-D-Ala-D-Ala):undecaprenyl-phosphate phospho-N-acetylmuramoyl-pentapeptide-transferase (EC 2.7.8.13), encoded by WP_003232192.1.
- UDP-N-acetylmuramoyl-L-alanyl-D-glutamyl-6-carboxy-L-lysyl-D-alanyl- D-alanine + Undecaprenylphosphate <-> UMP + Undecaprenyl-diphospho-N-acetylmuramoyl-L-alanyl-D-glutamyl-meso-2-6-diaminopimeloyl-D-alanyl-D-alanine in the cytosol. UDP-N-acetylmuramoyl-L-alanyl-gamma-D-glutamyl-meso-2,6-diaminopimeloyl-D-alanyl-D-alanine:undecaprenyl-phosphate phospho-N-acetylmuramoyl-pentapeptide-transferase (EC 2.7.8.13), encoded by WP_003232192.1.
- UDP-N-acetylglucosamine + Undecaprenyl-diphospho-N-acetylmuramoyl-L-alanyl-D-glutamyl-meso-2-6-diaminopimeloyl-D-alanyl-D-alanine <-> Undecaprenyl-diphospho-N-acetylmuramoyl--N-acetylglucosamine-L-ala-D-glu-meso-2-6-diaminopimeloyl-D-ala-D-ala + UDP in the cytosol. UDP-N-acetyl-D-glucosamine:undecaprenyl-diphospho-N-acetylmuramoyl-L-alanyl-gamma-D-glutamyl-meso-2,6-diaminopimeloyl-D-alanyl-D-alanine 4-beta-N-acetylglucosaminlytransferase (EC 2.4.1.227), encoded by WP_033883840.1.
- UDP-N-acetylglucosamine + MurAc(oyl-L-Ala-D-gamma-Glu-L-Lys-D-Ala-D-Ala)-diphospho- undecaprenol <-> UDP + Undecaprenyl-diphospho-N-acetylmuramoyl-(N-acetylglucosamine)-L-alanyl-gamma-D-glutamyl-L-lysyl-D-alanyl-D-alanine in the cytosol. UDP-N-acetyl-D-glucosamine:N-acetyl-alpha-D-muramyl(oyl-L-Ala-gamma-D-Glu-L-Lys-D-Ala-D-Ala)-diphosphoundecaprenol 4-beta-N-acetylglucosaminlytransferase (EC 2.4.1.227), encoded by WP_033883840.1.
- Undecaprenyl-diphospho-N-acetylmuramoyl-(N-acetylglucosamine)-L-alanyl-gamma-D-glutamyl-L-lysyl-D-alanyl-D-alanine + ATP + NH3 -> Undecaprenyl-diphospho-N-acetylmuramoyl-(N-acetylglucosamine)-L-alanyl-D-isoglutaminyl-L-lysyl-D-alanyl-D-alanine + ADP + Phosphate + H+ in the cytosol. Undecaprenyl-diphospho-N-acetylmuramoyl-(N-acetylglucosamine)-L-alanyl-gamma-D-glutamyl-L-lysyl-D-alanyl-D-alanine:ammonia ligase (ADP-forming) (EC 6.3.5.-), encoded by WP_015252037.1.
- H2O + Bactoprenyl diphosphate -> Phosphate + 2 H+ + Undecaprenylphosphate in the cytosol. Undecaprenyl-diphosphate phosphohydrolase (EC 3.6.1.27), encoded by WP_122894637.1.

Genes: WP_033883840.1, WP_003232192.1, WP_015252037.1, WP_264099480.1, WP_122894637.1